One subsystem of Corynebacterium_ureicelerivorans (opencobra/cobratoolbox), a genome-scale metabolic model of Corynebacterium ureicelerivorans: 12 reactions and 14 genes.

1. histidase
   L-histidine → Ammonium + Urocanate  (cytosol)
   Genes: g.244935.CDS.2246

2. Urocanase, EC 4.2.1.49
   H2O + Urocanate → 4-Imidazolone-5-propanoate  (cytosol)
   Genes: g.244935.CDS.2138

3. Imidazolonepropionase, EC 3.5.2, 3.5.2.7
   H2O + 4-Imidazolone-5-propanoate → H+ + N-Formimidoyl-L-glutamate  (cytosol)
   Genes: g.244935.CDS.2244

4. formimidoylglutamase, EC 3.5.3.8
   H2O + H+ + N-Formimidoyl-L-glutamate → L-glutamate(1-) + Formamide  (cytosol)
   Genes: g.244935.CDS.2038 or g.244935.CDS.649

5. Histidinol-phosphate aminotransferase (EC 2.6.1.9)
   2-Oxoglutarate + L-Histidinol phosphate ⇌ L-glutamate(1-) + 3-(Imidazol-4-yl)-2-oxopropyl phosphate  (cytosol)
   Genes: unknown gene and g.244935.CDS.693

6. histidine decarboxylase, EC 4.1.1.22, 4.1.1.28
   H+ + L-histidine → CO2 + histamium  (cytosol)
   Genes: g.244935.CDS.503

7. histidinol-phosphatase, EC 3.1.3.15
   H2O + L-Histidinol phosphate → phosphate + L-Histidinol  (cytosol)
   Genes: g.244935.CDS.1218

8. Imidazole-glycerol-3-phosphate synthase, EC 2.4.2.-, 4.1.3.-, 4.3.2.
   L-glutamine + 5-[(5-phospho-1-deoxyribulos-1-ylamino)methylideneamino]-1-(5-phosphoribosyl)imidazole-4-carboxamide → H+ + L-glutamate(1-) + 5-Amino-1-(5-Phospho-D-ribosyl)imidazole-4-carboxamide + D-erythro-1-(Imidazol-4-yl)glycerol 3-phosphate  (cytosol)
   Genes: unknown gene and g.244935.CDS.1756

9. Imidazole acetaldeyde dehydrogenase, EC 1.2.1.3
   H2O + NAD+ + imidazole-4-acetaldehyde → 2 H+ + NADH + imidazol-4-ylacetate  (cytosol)
   Genes: g.244935.CDS.1600 or g.244935.CDS.1446 or g.244935.CDS.156

10. iad[c] amidohydrolase
   H2O + Indole-3-acetamide → Ammonium + indole-3-acetate  (cytosol)
   Genes: g.244935.CDS.1800

11. phosphoribosyl-ATP pyrophosphatase, EC 3.6.1.31
   H2O + 1-(5-Phosphoribosyl)-ATP → H+ + Diphosphate + 1-(5-Phosphoribosyl)-AMP  (cytosol)
   Genes: g.244935.CDS.1497 and unknown gene

12. phosphoribosyl-AMP cyclohydrolase, EC 3.5.4.19
   H2O + 1-(5-Phosphoribosyl)-AMP → 1-(5-Phosphoribosyl)-5-[(5-phosphoribosylamino)methylideneamino]imidazole-4-carboxamide  (cytosol)
   Genes: unknown gene and g.244935.CDS.1497

Genes: g.244935.CDS.2038, g.244935.CDS.649, g.244935.CDS.2246, g.244935.CDS.503, g.244935.CDS.1218, g.244935.CDS.693, g.244935.CDS.1756, g.244935.CDS.1600, g.244935.CDS.1446, g.244935.CDS.156, g.244935.CDS.1800, g.244935.CDS.2244, g.244935.CDS.1497, g.244935.CDS.2138

Subsystem: Histidine metabolism